One subsystem of AGORA2 Klebsiella oxytoca KCTC 1686, a genome-scale metabolic model of Klebsiella oxytoca KCTC 1686, version 2.01: 13 reactions and 28 genes.
Reactions are grouped by the subsystem they have in other AGORA2 strains.

reaction | equation | compartment | EC | gene rule | PMID
Formate Dehydrogenase | Formate + NAD+ => CO2 + NADH | cytoplasm | 1.2.1.2 | g.23273.CDS.4219 or g.23273.CDS.4812 or g.23273.CDS.4493 or g.23273.CDS.4328 or g.23273.CDS.4871 or g.23273.CDS.4709 or g.23273.CDS.1412 or g.23273.CDS.1011 or g.23273.CDS.1188 or g.23273.CDS.1649 or g.23273.CDS.1281 or g.23273.CDS.1667 | -
Glyoxylate synthase, reversible | CoA + H+ + L-malate <=> Acetyl-CoA + glyoxylate + H2O | cytoplasm | 2.3.3.9 | g.23273.CDS.1571 | -
Glyoxylate Oxidase | glyoxylate + H2O + NAD+ => 2 H+ + NADH + oxalate(2-) | cytoplasm | - | g.23273.CDS.4772 or g.23273.CDS.419 | -
Ketohexokinase (D-Xylulose) | ATP + D-xylulose => ADP + H+ + D-Xylulose 1-phosphate | cytoplasm | 2.7.1.5 | - | -
D-Fructose 1-Phosphate D-Glyceraldehyde-3-Phosphate-Lyase | D-Xylulose 1-phosphate <=> Dihydroxyacetone phosphate + glycolaldehyde | cytoplasm | 4.1.2.19 | - | -
Glycolaldehyde Dehydrogenase | glycolaldehyde + H2O + NAD+ => glycolate + 2 H+ + NADH | cytoplasm | 1.2.1.21 | g.23273.CDS.3091 | -
Glycoaldehyde:CO2 ligase | CO2 + glycolaldehyde => H+ + 3-hydroxypyruvate | cytoplasm | 4.1.1.40 | g.23273.CDS.4790 or g.23273.CDS.1463 or g.23273.CDS.4688 or g.23273.CDS.4001 or g.23273.CDS.237 | -
lacaldehyde reductase (S-propane-1,2-diol forming) | H+ + (S)-lactaldehyde + NADH <=> (S)-propane-1,2-diol + NAD+ | cytoplasm | 1.1.1.77 | g.23273.CDS.185 or g.23273.CDS.185 | -
Phosphoglycolate Phosphatase | 2-phosphonatoglycolate(3-) + H2O => glycolate + phosphate | cytoplasm | 3.1.3.18 | g.23273.CDS.333 | -
L(+)-tartrate dehydratase | L-tartrate => H2O + Oxaloacetate | cytoplasm | 4.2.1.32 | g.23273.CDS.827 or g.23273.CDS.960 | -
tartronate semialdehyde reductase irreversible | 2-Hydroxy-3-oxopropanoate + H+ + NADH => D-glycerate + NAD+ | cytoplasm | - | g.23273.CDS.79 or g.23273.CDS.79 | -
Glycerate Kinase | ATP + D-glycerate => D-Glycerate 2-phosphate + ADP + H+ | cytoplasm | 2.7.1.165, 2.7.1.31 | g.23273.CDS.4002 or g.23273.CDS.5133 | -
tartronate semialdehyde reductase, NADP | 2-Hydroxy-3-oxopropanoate + H+ + NADPH <=> D-glycerate + NADP+ | cytoplasm | 1.1.1.60 | g.23273.CDS.79 or g.23273.CDS.79 | -

Genes: g.23273.CDS.4219, g.23273.CDS.4812, g.23273.CDS.4493, g.23273.CDS.4328, g.23273.CDS.4871, g.23273.CDS.4709, g.23273.CDS.1412, g.23273.CDS.1011, g.23273.CDS.1188, g.23273.CDS.1649, g.23273.CDS.1281, g.23273.CDS.1667, g.23273.CDS.3091, g.23273.CDS.4790, g.23273.CDS.1463, g.23273.CDS.4688, g.23273.CDS.4001, g.23273.CDS.237, g.23273.CDS.4772, g.23273.CDS.419, g.23273.CDS.1571, g.23273.CDS.4002, g.23273.CDS.5133, g.23273.CDS.185, g.23273.CDS.333, g.23273.CDS.827, g.23273.CDS.960, g.23273.CDS.79

Subsystem: Glyoxylate and dicarboxylate metabolism